methanol oxidation to formaldehyde IV in Nostoc punctiforme
Subsystem of Nostoc-punctiforme (paromita98/RECONSTRUCTION-OF-GENOME-SCALE-METABOLIC-MODEL), a genome-scale metabolic model of Nostoc punctiforme. It holds 4 reactions and 2 genes.

1. hydrogen-peroxide:hydrogen-peroxide oxidoreductase, EC 1.11.1.6, 1.11.1.21
   2 H2O2 -> 2 H2O + O2  (cytosol)
   Genes: NC_010628_1_297058_297912 or NC_010628_1_6479478_6480926
   KEGG R00009; MetaNetX MNXR96455

2. methanol:hydrogen-peroxide oxidoreductase, EC 1.11.1.6, 1.11.1.21
   H2O2 + Methanol -> 2 H2O + Formaldehyde  (cytosol)
   Genes: NC_010628_1_297058_297912 or NC_010628_1_6479478_6480926
   KEGG R00602; MetaNetX MNXR103159

3. Methanol:oxygen oxidereductase, EC 1.1.3.13, 1.1.3.31
   O2 + Methanol -> H2O2 + Formaldehyde  (cytosol)
   KEGG R00608; MetaNetX MNXR106602

4. Hydorogen-peroxide:hydrogen-peroxide oxidoreductase, EC 1.11.1.6, 1.11.1.21
   4 O2 + 2 3-Hydroxyanthranilate -> 2 H+ + 2 H2O2 + 2 O2- + Cinnavalininate  (cytosol)
   Genes: NC_010628_1_297058_297912 or NC_010628_1_6479478_6480926

Genes: NC_010628_1_297058_297912, NC_010628_1_6479478_6480926